One subsystem of Mus musculus (SchroederLabWSU/ecMMU1868-TPS), a genome-scale metabolic model of Mus musculus: 1421 reactions and 65 genes (part 12 of 12).

- Proton [endoplasmic_reticulum] + lovastatin-hydroxyacid form [endoplasmic_reticulum] + Nicotinamide Adenine Dinucleotide Phosphate - Reduced [endoplasmic_reticulum] + Oxygen [endoplasmic_reticulum] + 0.228801 prot_A0A0G2JE14 [cytoplasm] → 6'-beta-hydroxy-lovastatin-acid form [endoplasmic_reticulum] + Water [endoplasmic_reticulum] + Nicotinamide Adenine Dinucleotide Phosphate [endoplasmic_reticulum]. Hydroxylation of lovastatin-hydroxyacid form to 6-beta-hydroxy-lovastatin-acid form, encoded by Cyp3a59.
- Proton [endoplasmic_reticulum] + lovastatin-hydroxyacid form [endoplasmic_reticulum] + Nicotinamide Adenine Dinucleotide Phosphate - Reduced [endoplasmic_reticulum] + Oxygen [endoplasmic_reticulum] + 1.23229 prot_D3YYZ0 [cytoplasm] → 6'-beta-hydroxy-lovastatin-acid form [endoplasmic_reticulum] + Water [endoplasmic_reticulum] + Nicotinamide Adenine Dinucleotide Phosphate [endoplasmic_reticulum]. Hydroxylation of lovastatin-hydroxyacid form to 6-beta-hydroxy-lovastatin-acid form, encoded by Cyp3a57.
- Proton [endoplasmic_reticulum] + lovastatin-hydroxyacid form [endoplasmic_reticulum] + Nicotinamide Adenine Dinucleotide Phosphate - Reduced [endoplasmic_reticulum] + Oxygen [endoplasmic_reticulum] + 0.224103 prot_Q9JMA7 [cytoplasm] → 6'-beta-hydroxy-lovastatin-acid form [endoplasmic_reticulum] + Water [endoplasmic_reticulum] + Nicotinamide Adenine Dinucleotide Phosphate [endoplasmic_reticulum]. Hydroxylation of lovastatin-hydroxyacid form to 6-beta-hydroxy-lovastatin-acid form, encoded by Cyp3a41b.
- Proton [endoplasmic_reticulum] + lovastatin-hydroxyacid form [endoplasmic_reticulum] + Nicotinamide Adenine Dinucleotide Phosphate - Reduced [endoplasmic_reticulum] + Oxygen [endoplasmic_reticulum] + 0.131597 prot_Q9JMA7 [cytoplasm] → 6'-beta-hydroxy-lovastatin-acid form [endoplasmic_reticulum] + Water [endoplasmic_reticulum] + Nicotinamide Adenine Dinucleotide Phosphate [endoplasmic_reticulum]. Hydroxylation of lovastatin-hydroxyacid form to 6-beta-hydroxy-lovastatin-acid form, encoded by Cyp3a41a.
- Proton [endoplasmic_reticulum] + lovastatin-hydroxyacid form [endoplasmic_reticulum] + Nicotinamide Adenine Dinucleotide Phosphate - Reduced [endoplasmic_reticulum] + Oxygen [endoplasmic_reticulum] + 0.13059 prot_D3Z707 [cytoplasm] → 6'-exomethylene-lovastatin-acid form [endoplasmic_reticulum] + 2 Water [endoplasmic_reticulum] + Nicotinamide Adenine Dinucleotide Phosphate [endoplasmic_reticulum]. Hydroxylation of lovastatin-hydroxyacid form to 6-beta-hydroxy-lovastatin-acid form, encoded by Cyp3a25.
- Proton [endoplasmic_reticulum] + lovastatin-hydroxyacid form [endoplasmic_reticulum] + Nicotinamide Adenine Dinucleotide Phosphate - Reduced [endoplasmic_reticulum] + Oxygen [endoplasmic_reticulum] + 0.127608 prot_P56655 [cytoplasm] → 6'-exomethylene-lovastatin-acid form [endoplasmic_reticulum] + 2 Water [endoplasmic_reticulum] + Nicotinamide Adenine Dinucleotide Phosphate [endoplasmic_reticulum]. Hydroxylation of lovastatin-hydroxyacid form to 6-beta-hydroxy-lovastatin-acid form, encoded by Cyp2c38.
- Proton [endoplasmic_reticulum] + lovastatin-hydroxyacid form [endoplasmic_reticulum] + Nicotinamide Adenine Dinucleotide Phosphate - Reduced [endoplasmic_reticulum] + Oxygen [endoplasmic_reticulum] + 0.126443 prot_Q64458 [cytoplasm] → 6'-exomethylene-lovastatin-acid form [endoplasmic_reticulum] + 2 Water [endoplasmic_reticulum] + Nicotinamide Adenine Dinucleotide Phosphate [endoplasmic_reticulum]. Hydroxylation of lovastatin-hydroxyacid form to 6-beta-hydroxy-lovastatin-acid form, encoded by Cyp2c29.
- Proton [endoplasmic_reticulum] + lovastatin-hydroxyacid form [endoplasmic_reticulum] + Nicotinamide Adenine Dinucleotide Phosphate - Reduced [endoplasmic_reticulum] + Oxygen [endoplasmic_reticulum] + 0.126695 prot_P56656 [cytoplasm] → 6'-exomethylene-lovastatin-acid form [endoplasmic_reticulum] + 2 Water [endoplasmic_reticulum] + Nicotinamide Adenine Dinucleotide Phosphate [endoplasmic_reticulum]. Hydroxylation of lovastatin-hydroxyacid form to 6-beta-hydroxy-lovastatin-acid form, encoded by Cyp2c39.
- Proton [endoplasmic_reticulum] + lovastatin-hydroxyacid form [endoplasmic_reticulum] + Nicotinamide Adenine Dinucleotide Phosphate - Reduced [endoplasmic_reticulum] + Oxygen [endoplasmic_reticulum] + 0.526455 prot_Q3UW87 [cytoplasm] → 6'-exomethylene-lovastatin-acid form [endoplasmic_reticulum] + 2 Water [endoplasmic_reticulum] + Nicotinamide Adenine Dinucleotide Phosphate [endoplasmic_reticulum]. Hydroxylation of lovastatin-hydroxyacid form to 6-beta-hydroxy-lovastatin-acid form, encoded by Cyp3a13.
- Proton [endoplasmic_reticulum] + lovastatin-hydroxyacid form [endoplasmic_reticulum] + Nicotinamide Adenine Dinucleotide Phosphate - Reduced [endoplasmic_reticulum] + Oxygen [endoplasmic_reticulum] + 0.357375 prot_Q2KHL4 [cytoplasm] → 6'-exomethylene-lovastatin-acid form [endoplasmic_reticulum] + 2 Water [endoplasmic_reticulum] + Nicotinamide Adenine Dinucleotide Phosphate [endoplasmic_reticulum]. Hydroxylation of lovastatin-hydroxyacid form to 6-beta-hydroxy-lovastatin-acid form, encoded by Cyp3a16.
- Proton [endoplasmic_reticulum] + lovastatin-hydroxyacid form [endoplasmic_reticulum] + Nicotinamide Adenine Dinucleotide Phosphate - Reduced [endoplasmic_reticulum] + Oxygen [endoplasmic_reticulum] + 3.34191 prot_Q9EQW4 [cytoplasm] → 6'-exomethylene-lovastatin-acid form [endoplasmic_reticulum] + 2 Water [endoplasmic_reticulum] + Nicotinamide Adenine Dinucleotide Phosphate [endoplasmic_reticulum]. Hydroxylation of lovastatin-hydroxyacid form to 6-beta-hydroxy-lovastatin-acid form, encoded by Cyp3a44.
- Proton [endoplasmic_reticulum] + lovastatin-hydroxyacid form [endoplasmic_reticulum] + Nicotinamide Adenine Dinucleotide Phosphate - Reduced [endoplasmic_reticulum] + Oxygen [endoplasmic_reticulum] + 0.304686 prot_Q3UEN8 [cytoplasm] → 6'-exomethylene-lovastatin-acid form [endoplasmic_reticulum] + 2 Water [endoplasmic_reticulum] + Nicotinamide Adenine Dinucleotide Phosphate [endoplasmic_reticulum]. Hydroxylation of lovastatin-hydroxyacid form to 6-beta-hydroxy-lovastatin-acid form, encoded by Cyp3a11.
- Proton [endoplasmic_reticulum] + lovastatin-hydroxyacid form [endoplasmic_reticulum] + Nicotinamide Adenine Dinucleotide Phosphate - Reduced [endoplasmic_reticulum] + Oxygen [endoplasmic_reticulum] + 0.228801 prot_A0A0G2JE14 [cytoplasm] → 6'-exomethylene-lovastatin-acid form [endoplasmic_reticulum] + 2 Water [endoplasmic_reticulum] + Nicotinamide Adenine Dinucleotide Phosphate [endoplasmic_reticulum]. Hydroxylation of lovastatin-hydroxyacid form to 6-beta-hydroxy-lovastatin-acid form, encoded by Cyp3a59.
- Proton [endoplasmic_reticulum] + lovastatin-hydroxyacid form [endoplasmic_reticulum] + Nicotinamide Adenine Dinucleotide Phosphate - Reduced [endoplasmic_reticulum] + Oxygen [endoplasmic_reticulum] + 1.23229 prot_D3YYZ0 [cytoplasm] → 6'-exomethylene-lovastatin-acid form [endoplasmic_reticulum] + 2 Water [endoplasmic_reticulum] + Nicotinamide Adenine Dinucleotide Phosphate [endoplasmic_reticulum]. Hydroxylation of lovastatin-hydroxyacid form to 6-beta-hydroxy-lovastatin-acid form, encoded by Cyp3a57.
- Proton [endoplasmic_reticulum] + lovastatin-hydroxyacid form [endoplasmic_reticulum] + Nicotinamide Adenine Dinucleotide Phosphate - Reduced [endoplasmic_reticulum] + Oxygen [endoplasmic_reticulum] + 0.224103 prot_Q9JMA7 [cytoplasm] → 6'-exomethylene-lovastatin-acid form [endoplasmic_reticulum] + 2 Water [endoplasmic_reticulum] + Nicotinamide Adenine Dinucleotide Phosphate [endoplasmic_reticulum]. Hydroxylation of lovastatin-hydroxyacid form to 6-beta-hydroxy-lovastatin-acid form, encoded by Cyp3a41b.
- Proton [endoplasmic_reticulum] + lovastatin-hydroxyacid form [endoplasmic_reticulum] + Nicotinamide Adenine Dinucleotide Phosphate - Reduced [endoplasmic_reticulum] + Oxygen [endoplasmic_reticulum] + 0.131597 prot_Q9JMA7 [cytoplasm] → 6'-exomethylene-lovastatin-acid form [endoplasmic_reticulum] + 2 Water [endoplasmic_reticulum] + Nicotinamide Adenine Dinucleotide Phosphate [endoplasmic_reticulum]. Hydroxylation of lovastatin-hydroxyacid form to 6-beta-hydroxy-lovastatin-acid form, encoded by Cyp3a41a.
- Adenosine Triphosphate [cytoplasm] + Water [cytoplasm] + lovastatin lactone form [cytoplasm] + 0.672299 prot_A0A0G2JF49 [cytoplasm] → Adenosine Diphosphate [cytoplasm] + Proton [cytoplasm] + lovastatin lactone form [extracellular] + Orthophosphate [cytoplasm]. Efflux of lovastatin lactone by P-gp from the enterocytes into lumen, encoded by Abcb1b.
- lovastatin lactone form [extracellular] → lovastatin lactone form [cytoplasm]. Uptake of lovastatin by enterocytes, no gene assigned.
- lovastatin lactone form [cytoplasm] → lovastatin lactone form [endoplasmic_reticulum]. LVSTitr, no gene assigned.
- Proton [endoplasmic_reticulum] + lovastatin lactone form [endoplasmic_reticulum] + Nicotinamide Adenine Dinucleotide Phosphate - Reduced [endoplasmic_reticulum] + Oxygen [endoplasmic_reticulum] + 0.13059 prot_D3Z707 [cytoplasm] → 3''-hydroxy-lovastatin lactone form [endoplasmic_reticulum] + Water [endoplasmic_reticulum] + Nicotinamide Adenine Dinucleotide Phosphate [endoplasmic_reticulum]. Oxidation of lovastatin to 3-hydroxy-lovastatin in hepatocytes, encoded by Cyp3a25.
- Proton [endoplasmic_reticulum] + lovastatin lactone form [endoplasmic_reticulum] + Nicotinamide Adenine Dinucleotide Phosphate - Reduced [endoplasmic_reticulum] + Oxygen [endoplasmic_reticulum] + 0.127608 prot_P56655 [cytoplasm] → 3''-hydroxy-lovastatin lactone form [endoplasmic_reticulum] + Water [endoplasmic_reticulum] + Nicotinamide Adenine Dinucleotide Phosphate [endoplasmic_reticulum]. Oxidation of lovastatin to 3-hydroxy-lovastatin in hepatocytes, encoded by Cyp2c38.
- Proton [endoplasmic_reticulum] + lovastatin lactone form [endoplasmic_reticulum] + Nicotinamide Adenine Dinucleotide Phosphate - Reduced [endoplasmic_reticulum] + Oxygen [endoplasmic_reticulum] + 0.126443 prot_Q64458 [cytoplasm] → 3''-hydroxy-lovastatin lactone form [endoplasmic_reticulum] + Water [endoplasmic_reticulum] + Nicotinamide Adenine Dinucleotide Phosphate [endoplasmic_reticulum]. Oxidation of lovastatin to 3-hydroxy-lovastatin in hepatocytes, encoded by Cyp2c29.
- Proton [endoplasmic_reticulum] + lovastatin lactone form [endoplasmic_reticulum] + Nicotinamide Adenine Dinucleotide Phosphate - Reduced [endoplasmic_reticulum] + Oxygen [endoplasmic_reticulum] + 0.126695 prot_P56656 [cytoplasm] → 3''-hydroxy-lovastatin lactone form [endoplasmic_reticulum] + Water [endoplasmic_reticulum] + Nicotinamide Adenine Dinucleotide Phosphate [endoplasmic_reticulum]. Oxidation of lovastatin to 3-hydroxy-lovastatin in hepatocytes, encoded by Cyp2c39.
- Proton [endoplasmic_reticulum] + lovastatin lactone form [endoplasmic_reticulum] + Nicotinamide Adenine Dinucleotide Phosphate - Reduced [endoplasmic_reticulum] + Oxygen [endoplasmic_reticulum] + 0.526455 prot_Q3UW87 [cytoplasm] → 3''-hydroxy-lovastatin lactone form [endoplasmic_reticulum] + Water [endoplasmic_reticulum] + Nicotinamide Adenine Dinucleotide Phosphate [endoplasmic_reticulum]. Oxidation of lovastatin to 3-hydroxy-lovastatin in hepatocytes, encoded by Cyp3a13.
- Proton [endoplasmic_reticulum] + lovastatin lactone form [endoplasmic_reticulum] + Nicotinamide Adenine Dinucleotide Phosphate - Reduced [endoplasmic_reticulum] + Oxygen [endoplasmic_reticulum] + 0.357375 prot_Q2KHL4 [cytoplasm] → 3''-hydroxy-lovastatin lactone form [endoplasmic_reticulum] + Water [endoplasmic_reticulum] + Nicotinamide Adenine Dinucleotide Phosphate [endoplasmic_reticulum]. Oxidation of lovastatin to 3-hydroxy-lovastatin in hepatocytes, encoded by Cyp3a16.
- Proton [endoplasmic_reticulum] + lovastatin lactone form [endoplasmic_reticulum] + Nicotinamide Adenine Dinucleotide Phosphate - Reduced [endoplasmic_reticulum] + Oxygen [endoplasmic_reticulum] + 3.34191 prot_Q9EQW4 [cytoplasm] → 3''-hydroxy-lovastatin lactone form [endoplasmic_reticulum] + Water [endoplasmic_reticulum] + Nicotinamide Adenine Dinucleotide Phosphate [endoplasmic_reticulum]. Oxidation of lovastatin to 3-hydroxy-lovastatin in hepatocytes, encoded by Cyp3a44.
- Proton [endoplasmic_reticulum] + lovastatin lactone form [endoplasmic_reticulum] + Nicotinamide Adenine Dinucleotide Phosphate - Reduced [endoplasmic_reticulum] + Oxygen [endoplasmic_reticulum] + 0.304686 prot_Q3UEN8 [cytoplasm] → 3''-hydroxy-lovastatin lactone form [endoplasmic_reticulum] + Water [endoplasmic_reticulum] + Nicotinamide Adenine Dinucleotide Phosphate [endoplasmic_reticulum]. Oxidation of lovastatin to 3-hydroxy-lovastatin in hepatocytes, encoded by Cyp3a11.
- Proton [endoplasmic_reticulum] + lovastatin lactone form [endoplasmic_reticulum] + Nicotinamide Adenine Dinucleotide Phosphate - Reduced [endoplasmic_reticulum] + Oxygen [endoplasmic_reticulum] + 0.228801 prot_A0A0G2JE14 [cytoplasm] → 3''-hydroxy-lovastatin lactone form [endoplasmic_reticulum] + Water [endoplasmic_reticulum] + Nicotinamide Adenine Dinucleotide Phosphate [endoplasmic_reticulum]. Oxidation of lovastatin to 3-hydroxy-lovastatin in hepatocytes, encoded by Cyp3a59.
- Proton [endoplasmic_reticulum] + lovastatin lactone form [endoplasmic_reticulum] + Nicotinamide Adenine Dinucleotide Phosphate - Reduced [endoplasmic_reticulum] + Oxygen [endoplasmic_reticulum] + 1.23229 prot_D3YYZ0 [cytoplasm] → 3''-hydroxy-lovastatin lactone form [endoplasmic_reticulum] + Water [endoplasmic_reticulum] + Nicotinamide Adenine Dinucleotide Phosphate [endoplasmic_reticulum]. Oxidation of lovastatin to 3-hydroxy-lovastatin in hepatocytes, encoded by Cyp3a57.
- Proton [endoplasmic_reticulum] + lovastatin lactone form [endoplasmic_reticulum] + Nicotinamide Adenine Dinucleotide Phosphate - Reduced [endoplasmic_reticulum] + Oxygen [endoplasmic_reticulum] + 0.224103 prot_Q9JMA7 [cytoplasm] → 3''-hydroxy-lovastatin lactone form [endoplasmic_reticulum] + Water [endoplasmic_reticulum] + Nicotinamide Adenine Dinucleotide Phosphate [endoplasmic_reticulum]. Oxidation of lovastatin to 3-hydroxy-lovastatin in hepatocytes, encoded by Cyp3a41b.
- Proton [endoplasmic_reticulum] + lovastatin lactone form [endoplasmic_reticulum] + Nicotinamide Adenine Dinucleotide Phosphate - Reduced [endoplasmic_reticulum] + Oxygen [endoplasmic_reticulum] + 0.131597 prot_Q9JMA7 [cytoplasm] → 3''-hydroxy-lovastatin lactone form [endoplasmic_reticulum] + Water [endoplasmic_reticulum] + Nicotinamide Adenine Dinucleotide Phosphate [endoplasmic_reticulum]. Oxidation of lovastatin to 3-hydroxy-lovastatin in hepatocytes, encoded by Cyp3a41a.
- Proton [endoplasmic_reticulum] + lovastatin lactone form [endoplasmic_reticulum] + Nicotinamide Adenine Dinucleotide Phosphate - Reduced [endoplasmic_reticulum] + Oxygen [endoplasmic_reticulum] + 0.13059 prot_D3Z707 [cytoplasm] → 6'-beta-hydroxy-lovastatin lactone form [endoplasmic_reticulum] + Water [endoplasmic_reticulum] + Nicotinamide Adenine Dinucleotide Phosphate [endoplasmic_reticulum]. Oxidation of lovastatin to 6-beta-hydroxy-lovastatin in hepatocytes, encoded by Cyp3a25.
- Proton [endoplasmic_reticulum] + lovastatin lactone form [endoplasmic_reticulum] + Nicotinamide Adenine Dinucleotide Phosphate - Reduced [endoplasmic_reticulum] + Oxygen [endoplasmic_reticulum] + 0.127608 prot_P56655 [cytoplasm] → 6'-beta-hydroxy-lovastatin lactone form [endoplasmic_reticulum] + Water [endoplasmic_reticulum] + Nicotinamide Adenine Dinucleotide Phosphate [endoplasmic_reticulum]. Oxidation of lovastatin to 6-beta-hydroxy-lovastatin in hepatocytes, encoded by Cyp2c38.
- Proton [endoplasmic_reticulum] + lovastatin lactone form [endoplasmic_reticulum] + Nicotinamide Adenine Dinucleotide Phosphate - Reduced [endoplasmic_reticulum] + Oxygen [endoplasmic_reticulum] + 0.126443 prot_Q64458 [cytoplasm] → 6'-beta-hydroxy-lovastatin lactone form [endoplasmic_reticulum] + Water [endoplasmic_reticulum] + Nicotinamide Adenine Dinucleotide Phosphate [endoplasmic_reticulum]. Oxidation of lovastatin to 6-beta-hydroxy-lovastatin in hepatocytes, encoded by Cyp2c29.
- Proton [endoplasmic_reticulum] + lovastatin lactone form [endoplasmic_reticulum] + Nicotinamide Adenine Dinucleotide Phosphate - Reduced [endoplasmic_reticulum] + Oxygen [endoplasmic_reticulum] + 0.126695 prot_P56656 [cytoplasm] → 6'-beta-hydroxy-lovastatin lactone form [endoplasmic_reticulum] + Water [endoplasmic_reticulum] + Nicotinamide Adenine Dinucleotide Phosphate [endoplasmic_reticulum]. Oxidation of lovastatin to 6-beta-hydroxy-lovastatin in hepatocytes, encoded by Cyp2c39.
- Proton [endoplasmic_reticulum] + lovastatin lactone form [endoplasmic_reticulum] + Nicotinamide Adenine Dinucleotide Phosphate - Reduced [endoplasmic_reticulum] + Oxygen [endoplasmic_reticulum] + 0.526455 prot_Q3UW87 [cytoplasm] → 6'-beta-hydroxy-lovastatin lactone form [endoplasmic_reticulum] + Water [endoplasmic_reticulum] + Nicotinamide Adenine Dinucleotide Phosphate [endoplasmic_reticulum]. Oxidation of lovastatin to 6-beta-hydroxy-lovastatin in hepatocytes, encoded by Cyp3a13.
- Proton [endoplasmic_reticulum] + lovastatin lactone form [endoplasmic_reticulum] + Nicotinamide Adenine Dinucleotide Phosphate - Reduced [endoplasmic_reticulum] + Oxygen [endoplasmic_reticulum] + 0.357375 prot_Q2KHL4 [cytoplasm] → 6'-beta-hydroxy-lovastatin lactone form [endoplasmic_reticulum] + Water [endoplasmic_reticulum] + Nicotinamide Adenine Dinucleotide Phosphate [endoplasmic_reticulum]. Oxidation of lovastatin to 6-beta-hydroxy-lovastatin in hepatocytes, encoded by Cyp3a16.
- Proton [endoplasmic_reticulum] + lovastatin lactone form [endoplasmic_reticulum] + Nicotinamide Adenine Dinucleotide Phosphate - Reduced [endoplasmic_reticulum] + Oxygen [endoplasmic_reticulum] + 3.34191 prot_Q9EQW4 [cytoplasm] → 6'-beta-hydroxy-lovastatin lactone form [endoplasmic_reticulum] + Water [endoplasmic_reticulum] + Nicotinamide Adenine Dinucleotide Phosphate [endoplasmic_reticulum]. Oxidation of lovastatin to 6-beta-hydroxy-lovastatin in hepatocytes, encoded by Cyp3a44.
- Proton [endoplasmic_reticulum] + lovastatin lactone form [endoplasmic_reticulum] + Nicotinamide Adenine Dinucleotide Phosphate - Reduced [endoplasmic_reticulum] + Oxygen [endoplasmic_reticulum] + 0.304686 prot_Q3UEN8 [cytoplasm] → 6'-beta-hydroxy-lovastatin lactone form [endoplasmic_reticulum] + Water [endoplasmic_reticulum] + Nicotinamide Adenine Dinucleotide Phosphate [endoplasmic_reticulum]. Oxidation of lovastatin to 6-beta-hydroxy-lovastatin in hepatocytes, encoded by Cyp3a11.
- Proton [endoplasmic_reticulum] + lovastatin lactone form [endoplasmic_reticulum] + Nicotinamide Adenine Dinucleotide Phosphate - Reduced [endoplasmic_reticulum] + Oxygen [endoplasmic_reticulum] + 0.228801 prot_A0A0G2JE14 [cytoplasm] → 6'-beta-hydroxy-lovastatin lactone form [endoplasmic_reticulum] + Water [endoplasmic_reticulum] + Nicotinamide Adenine Dinucleotide Phosphate [endoplasmic_reticulum]. Oxidation of lovastatin to 6-beta-hydroxy-lovastatin in hepatocytes, encoded by Cyp3a59.
- Proton [endoplasmic_reticulum] + lovastatin lactone form [endoplasmic_reticulum] + Nicotinamide Adenine Dinucleotide Phosphate - Reduced [endoplasmic_reticulum] + Oxygen [endoplasmic_reticulum] + 1.23229 prot_D3YYZ0 [cytoplasm] → 6'-beta-hydroxy-lovastatin lactone form [endoplasmic_reticulum] + Water [endoplasmic_reticulum] + Nicotinamide Adenine Dinucleotide Phosphate [endoplasmic_reticulum]. Oxidation of lovastatin to 6-beta-hydroxy-lovastatin in hepatocytes, encoded by Cyp3a57.
- Proton [endoplasmic_reticulum] + lovastatin lactone form [endoplasmic_reticulum] + Nicotinamide Adenine Dinucleotide Phosphate - Reduced [endoplasmic_reticulum] + Oxygen [endoplasmic_reticulum] + 0.224103 prot_Q9JMA7 [cytoplasm] → 6'-beta-hydroxy-lovastatin lactone form [endoplasmic_reticulum] + Water [endoplasmic_reticulum] + Nicotinamide Adenine Dinucleotide Phosphate [endoplasmic_reticulum]. Oxidation of lovastatin to 6-beta-hydroxy-lovastatin in hepatocytes, encoded by Cyp3a41b.
- Proton [endoplasmic_reticulum] + lovastatin lactone form [endoplasmic_reticulum] + Nicotinamide Adenine Dinucleotide Phosphate - Reduced [endoplasmic_reticulum] + Oxygen [endoplasmic_reticulum] + 0.131597 prot_Q9JMA7 [cytoplasm] → 6'-beta-hydroxy-lovastatin lactone form [endoplasmic_reticulum] + Water [endoplasmic_reticulum] + Nicotinamide Adenine Dinucleotide Phosphate [endoplasmic_reticulum]. Oxidation of lovastatin to 6-beta-hydroxy-lovastatin in hepatocytes, encoded by Cyp3a41a.
- Proton [endoplasmic_reticulum] + lovastatin lactone form [endoplasmic_reticulum] + Nicotinamide Adenine Dinucleotide Phosphate - Reduced [endoplasmic_reticulum] + Oxygen [endoplasmic_reticulum] + 0.13059 prot_D3Z707 [cytoplasm] → 6'-exomethylene-lovastatin lactone form [endoplasmic_reticulum] + 2 Water [endoplasmic_reticulum] + Nicotinamide Adenine Dinucleotide Phosphate [endoplasmic_reticulum]. Oxidation of lovastatin to 6-exomethylene-lovastatin in hepatocytes, encoded by Cyp3a25.
- Proton [endoplasmic_reticulum] + lovastatin lactone form [endoplasmic_reticulum] + Nicotinamide Adenine Dinucleotide Phosphate - Reduced [endoplasmic_reticulum] + Oxygen [endoplasmic_reticulum] + 0.127608 prot_P56655 [cytoplasm] → 6'-exomethylene-lovastatin lactone form [endoplasmic_reticulum] + 2 Water [endoplasmic_reticulum] + Nicotinamide Adenine Dinucleotide Phosphate [endoplasmic_reticulum]. Oxidation of lovastatin to 6-exomethylene-lovastatin in hepatocytes, encoded by Cyp2c38.
- Proton [endoplasmic_reticulum] + lovastatin lactone form [endoplasmic_reticulum] + Nicotinamide Adenine Dinucleotide Phosphate - Reduced [endoplasmic_reticulum] + Oxygen [endoplasmic_reticulum] + 0.126443 prot_Q64458 [cytoplasm] → 6'-exomethylene-lovastatin lactone form [endoplasmic_reticulum] + 2 Water [endoplasmic_reticulum] + Nicotinamide Adenine Dinucleotide Phosphate [endoplasmic_reticulum]. Oxidation of lovastatin to 6-exomethylene-lovastatin in hepatocytes, encoded by Cyp2c29.
- Proton [endoplasmic_reticulum] + lovastatin lactone form [endoplasmic_reticulum] + Nicotinamide Adenine Dinucleotide Phosphate - Reduced [endoplasmic_reticulum] + Oxygen [endoplasmic_reticulum] + 0.126695 prot_P56656 [cytoplasm] → 6'-exomethylene-lovastatin lactone form [endoplasmic_reticulum] + 2 Water [endoplasmic_reticulum] + Nicotinamide Adenine Dinucleotide Phosphate [endoplasmic_reticulum]. Oxidation of lovastatin to 6-exomethylene-lovastatin in hepatocytes, encoded by Cyp2c39.
- Proton [endoplasmic_reticulum] + lovastatin lactone form [endoplasmic_reticulum] + Nicotinamide Adenine Dinucleotide Phosphate - Reduced [endoplasmic_reticulum] + Oxygen [endoplasmic_reticulum] + 0.526455 prot_Q3UW87 [cytoplasm] → 6'-exomethylene-lovastatin lactone form [endoplasmic_reticulum] + 2 Water [endoplasmic_reticulum] + Nicotinamide Adenine Dinucleotide Phosphate [endoplasmic_reticulum]. Oxidation of lovastatin to 6-exomethylene-lovastatin in hepatocytes, encoded by Cyp3a13.
- Proton [endoplasmic_reticulum] + lovastatin lactone form [endoplasmic_reticulum] + Nicotinamide Adenine Dinucleotide Phosphate - Reduced [endoplasmic_reticulum] + Oxygen [endoplasmic_reticulum] + 0.357375 prot_Q2KHL4 [cytoplasm] → 6'-exomethylene-lovastatin lactone form [endoplasmic_reticulum] + 2 Water [endoplasmic_reticulum] + Nicotinamide Adenine Dinucleotide Phosphate [endoplasmic_reticulum]. Oxidation of lovastatin to 6-exomethylene-lovastatin in hepatocytes, encoded by Cyp3a16.
- Proton [endoplasmic_reticulum] + lovastatin lactone form [endoplasmic_reticulum] + Nicotinamide Adenine Dinucleotide Phosphate - Reduced [endoplasmic_reticulum] + Oxygen [endoplasmic_reticulum] + 3.34191 prot_Q9EQW4 [cytoplasm] → 6'-exomethylene-lovastatin lactone form [endoplasmic_reticulum] + 2 Water [endoplasmic_reticulum] + Nicotinamide Adenine Dinucleotide Phosphate [endoplasmic_reticulum]. Oxidation of lovastatin to 6-exomethylene-lovastatin in hepatocytes, encoded by Cyp3a44.
- Proton [endoplasmic_reticulum] + lovastatin lactone form [endoplasmic_reticulum] + Nicotinamide Adenine Dinucleotide Phosphate - Reduced [endoplasmic_reticulum] + Oxygen [endoplasmic_reticulum] + 0.304686 prot_Q3UEN8 [cytoplasm] → 6'-exomethylene-lovastatin lactone form [endoplasmic_reticulum] + 2 Water [endoplasmic_reticulum] + Nicotinamide Adenine Dinucleotide Phosphate [endoplasmic_reticulum]. Oxidation of lovastatin to 6-exomethylene-lovastatin in hepatocytes, encoded by Cyp3a11.
- Proton [endoplasmic_reticulum] + lovastatin lactone form [endoplasmic_reticulum] + Nicotinamide Adenine Dinucleotide Phosphate - Reduced [endoplasmic_reticulum] + Oxygen [endoplasmic_reticulum] + 0.228801 prot_A0A0G2JE14 [cytoplasm] → 6'-exomethylene-lovastatin lactone form [endoplasmic_reticulum] + 2 Water [endoplasmic_reticulum] + Nicotinamide Adenine Dinucleotide Phosphate [endoplasmic_reticulum]. Oxidation of lovastatin to 6-exomethylene-lovastatin in hepatocytes, encoded by Cyp3a59.
- Proton [endoplasmic_reticulum] + lovastatin lactone form [endoplasmic_reticulum] + Nicotinamide Adenine Dinucleotide Phosphate - Reduced [endoplasmic_reticulum] + Oxygen [endoplasmic_reticulum] + 1.23229 prot_D3YYZ0 [cytoplasm] → 6'-exomethylene-lovastatin lactone form [endoplasmic_reticulum] + 2 Water [endoplasmic_reticulum] + Nicotinamide Adenine Dinucleotide Phosphate [endoplasmic_reticulum]. Oxidation of lovastatin to 6-exomethylene-lovastatin in hepatocytes, encoded by Cyp3a57.
- Proton [endoplasmic_reticulum] + lovastatin lactone form [endoplasmic_reticulum] + Nicotinamide Adenine Dinucleotide Phosphate - Reduced [endoplasmic_reticulum] + Oxygen [endoplasmic_reticulum] + 0.224103 prot_Q9JMA7 [cytoplasm] → 6'-exomethylene-lovastatin lactone form [endoplasmic_reticulum] + 2 Water [endoplasmic_reticulum] + Nicotinamide Adenine Dinucleotide Phosphate [endoplasmic_reticulum]. Oxidation of lovastatin to 6-exomethylene-lovastatin in hepatocytes, encoded by Cyp3a41b.
- Proton [endoplasmic_reticulum] + lovastatin lactone form [endoplasmic_reticulum] + Nicotinamide Adenine Dinucleotide Phosphate - Reduced [endoplasmic_reticulum] + Oxygen [endoplasmic_reticulum] + 0.131597 prot_Q9JMA7 [cytoplasm] → 6'-exomethylene-lovastatin lactone form [endoplasmic_reticulum] + 2 Water [endoplasmic_reticulum] + Nicotinamide Adenine Dinucleotide Phosphate [endoplasmic_reticulum]. Oxidation of lovastatin to 6-exomethylene-lovastatin in hepatocytes, encoded by Cyp3a41a.
- lovastatin lactone form [endoplasmic_reticulum] → lovastatin lactone form [cytoplasm]. LVSTitr (reversible), no gene assigned.
- lovastatin lactone form [cytoplasm] → lovastatin lactone form [extracellular]. Uptake of lovastatin by enterocytes (reversible), no gene assigned.
- Midazolam [endoplasmic_reticulum] + 0.912804 prot_standard [cytoplasm] + Uridine-5'-Diphosphate-Glucuronate [endoplasmic_reticulum] → Midazolam-glucuronide [endoplasmic_reticulum] + Uridine Diphosphate [endoplasmic_reticulum]. MDZGLChr, no gene assigned.
- Midazolam-glucuronide [endoplasmic_reticulum] → Midazolam-glucuronide [cytoplasm]. MDZGLCitr, no gene assigned.
- Midazolam-glucuronide [cytoplasm] → Midazolam-glucuronide [endoplasmic_reticulum]. MDZGLCitr (reversible), no gene assigned.
- Midazolam-glucuronide [cytoplasm] → Midazolam-glucuronide [extracellular]. Efflux of midazolam-glucuronide into hepatic vein, no gene assigned.
- Midazolam-glucuronide [extracellular] → Midazolam-glucuronide [cytoplasm]. Efflux of midazolam-glucuronide into hepatic vein (reversible), no gene assigned.
- Midazolam [cytoplasm] → Midazolam [endoplasmic_reticulum]. MDZitr, no gene assigned.
- Midazolam [endoplasmic_reticulum] → Midazolam [cytoplasm]. MDZitr (reversible), no gene assigned.
- Midazolam [cytoplasm] → Midazolam [extracellular]. Uptake of midazolam by enterocytes (reversible), no gene assigned.
- Midazolam [extracellular] → Midazolam [cytoplasm]. Uptake of midazolam by enterocytes, no gene assigned.
- Adenosine Triphosphate [cytoplasm] + Water [cytoplasm] + Midazolam [cytoplasm] + 1177.04 prot_A0A0G2JF49 [cytoplasm] → Adenosine Diphosphate [cytoplasm] + Proton [cytoplasm] + Midazolam [extracellular] + Orthophosphate [cytoplasm]. Efflux of midazolam by P-gp from the enterocytes into lumen, encoded by Abcb1b.
- Nitropyridine metabolite of nifedipine [cytoplasm] → Nitropyridine metabolite of nifedipine [endoplasmic_reticulum]. NFDNPYitr, no gene assigned.
- Nitropyridine metabolite of nifedipine [endoplasmic_reticulum] → Nitropyridine metabolite of nifedipine [cytoplasm]. NFDNPYitr (reversible), no gene assigned.
- Nitropyridine metabolite of nifedipine [cytoplasm] → Nitropyridine metabolite of nifedipine [extracellular]. Exit of nitropyridine metabolite of nifedipine into portal vein, no gene assigned.
- Nitropyridine metabolite of nifedipine [extracellular] → Nitropyridine metabolite of nifedipine [cytoplasm]. Exit of nitropyridine metabolite of nifedipine into portal vein (reversible), no gene assigned.
- Nicotinamide Adenine Dinucleotide Phosphate + Nifedipine + 0.912804 prot_standard → Proton + Nicotinamide Adenine Dinucleotide Phosphate - Reduced + Nitropyridine metabolite of nifedipine in the cytoplasm. Oxidation of nifepine to nitropyridine metabolite in hepatocytes, no gene assigned.
- Nifedipine [extracellular] → Nifedipine [cytoplasm]. Uptake of nifedipine into enterocytes, no gene assigned.
- Nifedipine [cytoplasm] → Nifedipine [extracellular]. Uptake of nifedipine into enterocytes (reversible), no gene assigned.
- 3'-Phosphoadenylyl Sulfate [endoplasmic_reticulum] → 3'-Phosphoadenylyl Sulfate [cytoplasm]. PAPSitr, no gene assigned.
- 3'-Phosphoadenylyl Sulfate [cytoplasm] → 3'-Phosphoadenylyl Sulfate [endoplasmic_reticulum]. PAPSitr (reversible), no gene assigned.
- 3'-Phosphoadenylyl Sulfate + 0.912804 prot_standard + thiomethyl-conjugate-acetaminophen → Proton + Adenosine 3,5-Bismonophosphate + sulphate-conjugate of thiomethyl-acetaminophen in the cytoplasm. Sulphation of thiomethyl-acetaminophen conjugate in hepatocytes, no gene assigned.
- Adenosine Triphosphate [cytoplasm] + Water [cytoplasm] + sulphate-conjugate of thiomethyl-acetaminophen [cytoplasm] → Adenosine Diphosphate [cytoplasm] + Proton [cytoplasm] + Orthophosphate [cytoplasm] + sulphate-conjugate of thiomethyl-acetaminophen [extracellular]. Efflux of sulphate-thiomethyl-acetaminophen conjugate into hepatic vein, no gene assigned.
- 3'-Phosphoadenylyl Sulfate + 0.912804 prot_standard + thiomethyl-sulphoxide-conjugate-acetaminophen → Proton + Adenosine 3,5-Bismonophosphate + thiomethyl-sulphoxide-acetaminophen-sulphate in the cytoplasm. Sulphation of thiomethyl-sulphoxide-conjugate of acetaminophen in hepatocytes, no gene assigned.
- Adenosine Triphosphate [cytoplasm] + Water [cytoplasm] + thiomethyl-sulphoxide-acetaminophen-sulphate [cytoplasm] → Adenosine Diphosphate [cytoplasm] + Proton [cytoplasm] + Orthophosphate [cytoplasm] + thiomethyl-sulphoxide-acetaminophen-sulphate [extracellular]. Efflux of thiomethyl-sulphoxide-acetaminophen-sulphate into hepatic vein, no gene assigned.
- des-isoproylpropionic-acid-fluvastatin-CoA [peroxisome] → des-isoproylpropionic-acid-fluvastatin-CoA [cytoplasm]. PROFVSCOAitx, no gene assigned.
- des-isoproylpropionic-acid-fluvastatin-CoA [cytoplasm] → des-isoproylpropionic-acid-fluvastatin-CoA [peroxisome]. PROFVSCOAitx (reversible), no gene assigned.
- Tacrolimus [extracellular] → Tacrolimus [cytoplasm]. Uptake of tacrolimus by enterocytes, no gene assigned.
- Tacrolimus [cytoplasm] → Tacrolimus [extracellular]. Uptake of tacrolimus by enterocytes (reversible), no gene assigned.
- Tacrolimus [cytoplasm] → Tacrolimus [endoplasmic_reticulum]. TACRitr, no gene assigned.
- Tacrolimus [endoplasmic_reticulum] → Tacrolimus [cytoplasm]. TACRitr (reversible), no gene assigned.
- Adenosine Triphosphate [cytoplasm] + Water [cytoplasm] + 122.561 prot_A0A0G2JF49 [cytoplasm] + Tacrolimus [cytoplasm] → Adenosine Diphosphate [cytoplasm] + Proton [cytoplasm] + Orthophosphate [cytoplasm] + Tacrolimus [extracellular]. Efflux of tacrolimus into intestinal lumen by P-gp, encoded by Abcb1b.
- Proton [endoplasmic_reticulum] + Nicotinamide Adenine Dinucleotide Phosphate - Reduced [endoplasmic_reticulum] + Oxygen [endoplasmic_reticulum] + 0.912804 prot_standard [cytoplasm] + thiomethyl-conjugate-acetaminophen [endoplasmic_reticulum] → Water [endoplasmic_reticulum] + Nicotinamide Adenine Dinucleotide Phosphate [endoplasmic_reticulum] + thiomethyl-sulphoxide-conjugate-acetaminophen [endoplasmic_reticulum]. Formation of thiomethyl-sulphoxide-conjugate of acetaminophen in hepatocytes, no gene assigned.
- thiomethyl-sulphoxide-conjugate-acetaminophen [endoplasmic_reticulum] → thiomethyl-sulphoxide-conjugate-acetaminophen [cytoplasm]. THSACMPitr, no gene assigned.
- thiomethyl-sulphoxide-conjugate-acetaminophen [cytoplasm] → thiomethyl-sulphoxide-conjugate-acetaminophen [endoplasmic_reticulum]. THSACMPitr (reversible), no gene assigned.
- 0.912804 prot_standard [cytoplasm] + thiomethyl-sulphoxide-conjugate-acetaminophen [endoplasmic_reticulum] + Uridine-5'-Diphosphate-Glucuronate [endoplasmic_reticulum] → Proton [endoplasmic_reticulum] + thiomethyl-sulphoxide-acetaminophen-glucuronide [endoplasmic_reticulum] + Uridine Diphosphate [endoplasmic_reticulum]. Glucuronidation of thiomethyl-sulphoxide-conjugate of acetaminophen in hepatocytes, no gene assigned.
- thiomethyl-sulphoxide-acetaminophen-glucuronide [endoplasmic_reticulum] → thiomethyl-sulphoxide-acetaminophen-glucuronide [cytoplasm]. TSACMGLUCitr (reversible), no gene assigned.
- Adenosine Triphosphate [cytoplasm] + Water [cytoplasm] + thiomethyl-sulphoxide-acetaminophen-glucuronide [cytoplasm] → Adenosine Diphosphate [cytoplasm] + Proton [cytoplasm] + Orthophosphate [cytoplasm] + thiomethyl-sulphoxide-acetaminophen-glucuronide [extracellular]. Efflux of thiomethyl-sulphoxide-acetaminophen-glucuronide into hepatic vein, no gene assigned.
- thiomethyl-sulphoxide-acetaminophen-glucuronide [cytoplasm] → thiomethyl-sulphoxide-acetaminophen-glucuronide [endoplasmic_reticulum]. TSACMGLUCitr, no gene assigned.
- thiomethyl-conjugate-acetaminophen [endoplasmic_reticulum] → thiomethyl-conjugate-acetaminophen [cytoplasm]. TMACMPitr, no gene assigned.
- thiomethyl-conjugate-acetaminophen [cytoplasm] → thiomethyl-conjugate-acetaminophen [endoplasmic_reticulum]. TMACMPitr (reversible), no gene assigned.

Subsystem: Drug metabolism